One subsystem of AGORA2 Streptococcus agalactiae GB00002, a genome-scale metabolic model of Streptococcus agalactiae GB00002, version 2.01: 5 reactions and 7 genes.

1. Alanyl Aminopeptidase (Cys-Gly), EC 3.4.11.1, 3.4.11.2, 3.4.11.23, 3.4.13.-, 3.4.13.18
   L-cysteinylglycine + H2O -> L-cysteine + Glycine  (cytosol)
   Genes: (QOR44_RS04050 [WP_000631567.1] or SAG0300_RS114955) or SAG0300_RS111420 or SAG0300_RS112780
   Rhea 28786; KEGG R00899; MetaNetX MNXR95828

2. Gamma-Glutamylcysteine Synthetase, EC 6.3.2.2
   ATP + L-cysteine + L-glutamate -> ADP + gamma-L-Glutamyl-L-cysteine + H+ + phosphate  (cytosol)
   Genes: SAG0300_RS116700
   Rhea 13288; KEGG R00894; MetaNetX MNXR100074

3. Glutathione Synthetase, EC 6.3.2.3
   ATP + gamma-L-Glutamyl-L-cysteine + Glycine -> ADP + Reduced glutathione + H+ + phosphate  (cytosol)
   Genes: SAG0300_RS116700
   Rhea 13560; KEGG R00497; MetaNetX MNXR100450

4. glutathione disulfide reductase, EC 1.8.1.7
   2 Reduced glutathione + NADP+ <-> Oxidized glutathione + H+ + NADPH  (cytosol)
   Genes: SAG0300_RS116170
   MetaNetX MNXR2826

5. trypanothione:hydroperoxide oxidoreductase
   N1,N8-Bis(glutathionyl)spermidine + Hydroperoxide <-> H2O + ROH + Trypanothione disulfide  (cytosol)
   Genes: WP_000060536.1

Subsystem: Glutathione metabolism